Cardiolipin Biosynthesis CL(15:0/18:2(9Z,11Z)/i-21:0/22:0) (SMP0662526)

Organism: Rattus norvegicus
Category: Metabolite Pathway / Metabolic
Propagated by homology from SMP0222010

Description:
Cardiolipin (CL) is an important component of the inner mitochondrial membrane where it constitutes about 20% of the total lipid composition. It is essential for the optimal function of numerous enzymes that are involved in mitochondrial energy metabolism (Wikipedia). Cardiolipin biosynthesis occurs mainly in the mitochondria, but there also exists an alternative synthesis route for CDP-diacylglycerol that takes place in the endoplasmic reticulum. This second route may supplement this pathway. All membrane-localized enzymes are coloured dark green in the image. First, dihydroxyacetone phosphate (or glycerone phosphate) from glycolysis is used by the cytosolic enzyme glycerol-3-phosphate dehydrogenase [NAD(+)] to synthesize sn-glycerol 3-phosphate. Second, the mitochondrial outer membrane enzyme glycerol-3-phosphate acyltransferase esterifies an acyl-group to the sn-1 position of sn-glycerol 3-phosphate to form 1-acyl-sn-glycerol 3-phosphate (lysophosphatidic acid or LPA). Third, the enzyme 1-acyl-sn-glycerol-3-phosphate acyltransferase converts LPA into phosphatidic acid (PA or 1,2-diacyl-sn-glycerol 3-phosphate) by esterifying an acyl-group to the sn-2 position of the glycerol backbone. PA is then transferred to the inner mitochondrial membrane to continue cardiolipin synthesis. Fourth, magnesium-dependent phosphatidate cytidylyltransferase catalyzes the conversion of PA into CDP-diacylglycerol. Fifth, CDP-diacylglycerol--glycerol-3-phosphate 3-phosphatidyltransferase synthesizes phosphatidylglycerophosphate (PGP). Sixth, phosphatidylglycerophosphatase and protein-tyrosine phosphatase dephosphorylates PGP to form phosphatidylglycerol (PG). Last, cardiolipin synthase catalyzes the synthesis of cardiolipin by transferring a phosphatidyl group from a second CDP-diacylglycerol to PG. It requires a divalent metal cation cofactor.

References:
PMID 15057822, PMID 22673903, PMID 15489334, PMID 15632090